SRR22360824_bin.17 (ParkinsonLab/Chicken_microbiome): UDP-N-acetyl-D-glucosamine biosynthesis I
Organism: an organism or community that the file does not name
7 reactions and 3 genes.

1. D-glucose-6-phosphate aldose-ketose-isomerase, EC 5.3.1.9
   D-glucose-6-phosphate <=> D-fructose-6-phosphate  (cytosol)
   Genes: k141_134918_32106_30838

2. L-glutamine:D-fructose-6-phosphate isomerase (deaminating), EC 2.6.1.16, 5.3.1.19
   L-Glutamine + D-fructose-6-phosphate <=> L-Glutamate + D-Glucosamine phosphate  (cytosol)
   Genes: k141_189479_4620_6458

3. L-glutamine:D-fructose-6-phosphate isomerase (deaminating), EC 2.6.1.16, 5.3.1.19
   L-Glutamine + 6-O-phosphonato-beta-D-fructofuranose <=> L-Glutamate + D-Glucosamine phosphate  (cytosol)
   Genes: k141_189479_4620_6458

4. D-Glucosamine 1-phosphate 1,6-phosphomutase, EC 5.4.2.10
   D-Glucosamine1-phosphate <=> D-Glucosamine phosphate  (cytosol)
   Genes: k141_53426_22_1377

5. beta-D-Glucose 6-phosphate ketol-isomerase, EC 5.3.1.9
   beta-D-Glucose 6-phosphate <=> D-fructose-6-phosphate  (cytosol)
   Genes: k141_134918_32106_30838

6. alpha-D-Glucose 6-phosphate ketol-isomerase, EC 5.3.1.9
   D-glucose-6-phosphate <=> beta-D-Glucose 6-phosphate  (cytosol)
   Genes: k141_134918_32106_30838

7. alpha-D-Glucose 6-phosphate ketol-isomerase, EC 5.3.1.9
   6-O-phosphonato-alpha-D-glucopyranose <=> 6-O-phosphonato-beta-D-fructofuranose  (cytosol)
   Genes: k141_134918_32106_30838

Genes: k141_189479_4620_6458, k141_134918_32106_30838, k141_53426_22_1377